Pentose phosphate pathway in Streptococcus agalactiae CCUG 37739
Subsystem of AGORA2 Streptococcus agalactiae CCUG 37739, a genome-scale metabolic model of Streptococcus agalactiae CCUG 37739, version 2.01. It holds 16 reactions and 25 genes.

reaction | equation | compartment | EC | gene rule | PMID
5-dehydro-D-gluconate reductase | 5-Dehydro-D-gluconate + H+ + NADPH <-> D-gluconate + NADP+ | cytosol | 1.1.1.69 | WP_000139169.1 | -
Deoxyribokinase | ATP + 2-deoxy-D-ribose -> 2-deoxy-D-ribose 5-phosphate(2-) + ADP + H+ | cytosol | 2.7.1.15 | WP_000065860.1 or SAG0062_RS110955 | -
2-Deoxy-D-ribose-5-phosphate acetaldehyde-lyase | 2-deoxy-D-ribose 5-phosphate(2-) <-> Acetaldehyde + Glyceraldehyde 3-phosphate | cytosol | 4.1.2.4 | SAG0062_RS115975 | -
2-dehydro-3-deoxy-D-gluconate-6-phosphate | 2-Dehydro-3-deoxy-D-gluconate 6-phosphate <-> Glyceraldehyde 3-phosphate + Pyruvate | cytosol | 4.1.2.14 | 1105259.3.437_1.peg or 1105259.3.994_1.peg | -
Transaldolase | Glyceraldehyde 3-phosphate + Sedoheptulose 7-phosphate <-> D-Erythrose 4-phosphate + D-Fructose 6-phosphate | cytosol | 2.2.1.2 | 1105259.3.950_41.peg | -
Sedoheptulose 1,7-bisphosphate D-glyceraldehyde-3-phosphate-lyase | Sedoheptulose 1,7-bisphosphate <-> Dihydroxyacetone phosphate + D-Erythrose 4-phosphate | cytosol | 4.1.2.13 | SAG0062_RS110995 | -
Transketolase | D-Erythrose 4-phosphate + D-xylulose 5-phosphate(2-) <-> D-Fructose 6-phosphate + Glyceraldehyde 3-phosphate | cytosol | 2.2.1.1 | 1105259.3.59_42.peg or 1105259.3.658_44.peg or 1105259.3.659_43.peg | -
Transketolase | alpha-D-Ribose 5-phosphate + D-xylulose 5-phosphate(2-) <-> Glyceraldehyde 3-phosphate + Sedoheptulose 7-phosphate | cytosol | 2.2.1.1 | 1105259.3.59_42.peg or 1105259.3.658_44.peg or 1105259.3.659_43.peg | -
ATPSedoheptulose 7-phosphate 1-phosphotransferase | ATP + Sedoheptulose 7-phosphate -> ADP + H+ + Sedoheptulose 1,7-bisphosphate | cytosol | 2.7.1.11 | SAG0062_RS113625 or SAG0062_RS115380 | -
ATP:Sedoheptulose 1-Phosphotransferase | Sedoheptulose + ATP <-> Sedoheptulose 1-phosphate + ADP + H+ | cytosol | 2.7.1.3 | SAG0062_RS113670 | -
Ribokinase | ATP + D-ribose -> ADP + H+ + alpha-D-Ribose 5-phosphate | cytosol | 2.7.1.15 | SAG0062_RS110955 or WP_000065860.1 | -
Phosphoribosylpyrophosphate Synthetase | ATP + alpha-D-Ribose 5-phosphate <-> AMP + H+ + 5-Phospho-alpha-D-ribose 1-diphosphate | cytosol | 2.7.6.1 | SAG0062_RS114345 or SAG0062_RS116325 | -
Ribose-5-Phosphate Isomerase | alpha-D-Ribose 5-phosphate <-> D-ribulose 5-phosphate(2-) | cytosol | 5.3.1.6 | 1105259.3.268_39.peg | -
Ribulose 5-Phosphate 3-Epimerase | D-ribulose 5-phosphate(2-) <-> D-xylulose 5-phosphate(2-) | cytosol | 5.1.3.1 | (WP_000106179.1 or SAG0062_RS115610) or (WP_000139165.1 or SAG0062_RS118625) | -
D-Xylulose 5-phosphate D-glyceraldehyde-3-phosphate-lyase | phosphate + D-xylulose 5-phosphate(2-) -> Acetyl phosphate + Glyceraldehyde 3-phosphate + H2O | cytosol | 4.1.2.22 | SAG0062_RS115510 or WP_001288409.1 | -
D-Ribulokinase | ATP + D-ribulose -> ADP + H+ + D-ribulose 5-phosphate(2-) | cytosol | 2.7.1.47 | SAG0062_RS112995 or WP_000280427.1 | -